One subsystem of 1261063.4 (emmamglass/bacterialvaginosis_interactions), a genome-scale metabolic model of Gardnerella pickettii JCP8017B: 3 reactions and 6 genes.
The model file names no subsystems; reactions are grouped by the subsystem or pathway that their identifiers have in BiGG, VMH, KEGG or MetaCyc, so a group may be only a fragment of its pathway.
Identifiers like smur:BWP33_05770 are KEGG genes, often of other species, which seem to stand in for this genome's matching genes.

reaction | equation | compartment | EC | gene rule | PMID
Udp-N-Acetylmuramoyl-L-Alanyl-D-Glutamate:(L)-Meso-2,6-Diaminoheptanedioate Gamma-Ligase (Adp-Forming) | meso-2,6-Diaminopimelate + UDP-N-acetylmuramoyl-L-alanyl-D-glutamate + ATP => UDP-N-acetylmuramoyl-L-alanyl-D-gamma-glutamyl-meso-2-6-diaminopimelate + ADP + Phosphate + H+ | cytosol | 6.3.2.13 | smur:BWP33_05770 or pacd:EGX94_09825 or blo:BL1356 | -
UDP-N-acetylmuramoyl-L-alanyl-D-glutamyl-meso-2,6-diaminopimeloyl-D-alanyl-D-alanine synthetase | Ala-Ala + ATP + UDP-N-acetylmuramoyl-L-alanyl-D-gamma-glutamyl-meso-2-6-diaminopimelate <=> UDP-N-acetylmuramoyl-L-alanyl-D-glutamyl-6-carboxy-L-lysyl-D-alanyl- D-alanine + ADP + Phosphate + H+ | cytosol | 6.3.2.10, 6.3.2.15 | gvh:HMPREF9231_1087 or slac:SKTS_14590 | -
N-Succinyl-LL-2,6-diaminoheptanedioate amidohydrolase | N-Succinyl-L-2,6-diaminopimelate + H2O <=> LL-2,6-Diaminopimelate + Succinate | cytosol | 3.5.1.18 | sgo:SGO_0459 | -

Genes: smur:BWP33_05770, pacd:EGX94_09825, blo:BL1356, gvh:HMPREF9231_1087, slac:SKTS_14590, sgo:SGO_0459

Subsystem: Lysine biosynthesis